AGORA2 Pseudomonas aeruginosa DK2: Lipopolysaccharide biosynthesis
Organism: Pseudomonas aeruginosa DK2
30 reactions and 30 genes.
Reactions are grouped by the subsystem they have in other AGORA2 strains.

- D-Arabinose 5-phosphate + H2O + Phosphoenolpyruvate <=> 3-Deoxy-D-manno-octulosonate 8-phosphate + phosphate in the cytoplasm. 3-deoxy-D-manno-octulosonic-acid 8-phosphate synthease, reversible (EC 2.5.1.55), encoded by PADK2_RS06225.
- H2O + 3-Deoxy-D-manno-octulosonate 8-phosphate => 3-Deoxy-D-manno-2-octulosonate + phosphate in the cytoplasm. 3-deoxy-manno-octulosonate-8-phosphatase (EC 3.1.3.45), encoded by WP_003098849.1 or PADK2_RS23170.
- CTP + 3-Deoxy-D-manno-2-octulosonate => CMP-3-deoxy-D-manno-octulosonate + Diphosphate in the cytoplasm. 3-deoxy-manno-octulosonate cytidylyltransferase (EC 2.7.7.38), encoded by WP_003091155.1 or PADK2_RS09540 or PADK2_RS06150 or WP_003092388.1 or WP_003089962.1 or PADK2_RS12615.
- CMP-3-deoxy-D-manno-octulosonate + KDO-lipid IV(A) <=> CMP + H+ + KDO(2)-lipid IV(A) in the cytoplasm. 3-deoxy-D-manno-octulosonic acid transferase (EC 2.4.99.13), no gene assigned.
- Dodecanoyl-ACP (n-C12:0ACP) + KDO(2)-lipid IV(A) => acyl carrier protein + KDO(2)-lipid IV(A) with laurate in the cytoplasm. Endotoxin Synthesis (lauroyl transferase) (EC 2.3.1.-), encoded by PADK2_RS00055 or WP_003097282.1 or PADK2_RS08175 or WP_003114803.1.
- KDO(2)-lipid IV(A) with laurate + Myristoyl-ACP (n-C14:0ACP) => acyl carrier protein + KDO(2)-lipid (A) in the cytoplasm. Endotoxin Synthesis (myristoyl transferase) (EC 2.3.1.-), no gene assigned.
- ADP-L-glycero-D-manno-heptose + KDO(2)-lipid (A) => ADP + H+ + heptosyl-kdo2-lipidA in the cytoplasm. heptosyltransferase I (LPS core synthesis) (EC 2.4.1.-), encoded by PADK2_RS26550.
- ADP-L-glycero-D-manno-heptose + heptosyl-kdo2-lipidA => ADP + H+ + heptosyl-heptosyl-kdo2-lipidA in the cytoplasm. heptosyltransferase II (LPS core synthesis) (EC 2.4.1.-), encoded by PADK2_RS26555.
- ATP + heptosyl-heptosyl-kdo2-lipidA => ADP + H+ + phospho-heptosyl-heptosyl-kdo2-lipidA in the cytoplasm. LPS heptose kinase I (LPS core synthesis) (EC 2.7.1.166), encoded by PADK2_RS26540.
- ADP-L-glycero-D-manno-heptose + phospho-heptosyl-heptosyl-kdo2-lipidA => ADP + H+ + heptosyl-phospho-heptosyl-heptosyl-kdo2-lipidA in the cytoplasm. heptosyltransferase III (LPS core synthesis) (EC 2.4.1.-), no gene assigned.
- ATP + heptosyl-phospho-heptosyl-heptosyl-kdo2-lipidA => ADP + H+ + phospho-heptosyl-phospho-heptosyl-heptosyl-kdo2-lipidA in the cytoplasm. LPS heptose kinase II (LPS core synthesis) (EC 2.7.1.167), no gene assigned.
- CMP-3-deoxy-D-manno-octulosonate + phospho-heptosyl-phospho-heptosyl-heptosyl-kdo2-lipidA => CMP + H+ + kdo-phospho-heptosyl-phospho-heptosyl-heptosyl-kdo2-lipidA in the cytoplasm. 3-deoxy-D-manno-octulosonic acid transferase III (LPS core biosynthesis) (EC 2.4.99.12), no gene assigned.
- dTDP-L-rhamnose + kdo-phospho-heptosyl-phospho-heptosyl-heptosyl-kdo2-lipidA => dTDP + H+ + inner core oligosaccharide lipid A (E coli) in the cytoplasm. rhamnosyltransferase I (LPS core biosynthesis) (EC 2.4.1.-), no gene assigned.
- inner core oligosaccharide lipid A (E coli) + UDPglucose => glucosyl-inner core oligosaccharide lipid A + H+ + UDP in the cytoplasm. glucosyltransferase I (LPS core synthesis) (EC 2.4.1.-), encoded by PADK2_RS26545.
- glucosyl-inner core oligosaccharide lipid A + UDPglucose => galactosyl-glucosyl-inner core oligosaccharide lipid A + H+ + UDP in the cytoplasm. galactosyltransferase I (LPS core synthesis) (EC 2.4.1.-), no gene assigned.
- galactosyl-glucosyl-inner core oligosaccharide lipid A + UDPglucose => glucosyl-galactosyl-glucosyl-inner core oligosaccharide lipid A + H+ + UDP in the cytoplasm. glucosyltransferase II (LPS core synthesis) (EC 2.4.1.-), no gene assigned.
- glucosyl-galactosyl-glucosyl-inner core oligosaccharide lipid A + UDPglucose => glucosyl-glucosyl-galactosyl-glucosyl-inner core oligosaccharide lipid A + H+ + UDP in the cytoplasm. glucosyltransferase III (LPS core synthesis) (EC 2.4.1.-), no gene assigned.
- ADP-L-glycero-D-manno-heptose + glucosyl-glucosyl-galactosyl-glucosyl-inner core oligosaccharide lipid A => ADP + core oligosaccharide lipid A + H+ in the cytoplasm. heptosyltransferase IV (LPS core synthesis) (EC 2.4.1.56), no gene assigned.
- CMP-3-deoxy-D-manno-octulosonate + 2,3,23-Tetrakis(beta-hydroxymyristoyl)-D-glucosaminyl-1,6-beta-D-glucosamine 1,4-bisphosphate => CMP + H+ + KDO-lipid IV(A) in the cytoplasm. 3-deoxy-D-manno-octulosonic acid transferase (EC 2.4.99.12), no gene assigned.
- Sedoheptulose 7-phosphate <=> D-Glycero-D-manno-heptose 7-phosphate in the cytoplasm. sedoheptulose 7-phosphate isomerase (reversible) (EC 5.3.1.-), no gene assigned.
- ATP + D-Glycero-D-manno-heptose 7-phosphate => ADP + D-Glycero-D-manno-heptose 1,7-bisphosphate + H+ in the cytoplasm. D-glycero-D-manno-heptose 7-phosphate kinase (EC 2.7.1.167, 2.7.7.70), no gene assigned.
- D-Glycero-D-manno-heptose 1,7-bisphosphate + H2O => D-Glycero-D-manno-heptose 1-phosphate + phosphate in the cytoplasm. D-glycero-D-manno-heptose 1,7-bisphosphate phosphatase (EC 3.1.3.82, 3.1.3.83), no gene assigned.
- ATP + D-Glycero-D-manno-heptose 1-phosphate + H+ => ADP-D-glycero-D-manno-heptose + Diphosphate in the cytoplasm. D-glycero-D-manno-hepose 1-phosphate adenyltransferase (EC 2.7.1.167, 2.7.7.70), no gene assigned.
- ADP-D-glycero-D-manno-heptose => ADP-L-glycero-D-manno-heptose in the cytoplasm. ADP-D-glycero-D-manno-heptose epimerase (EC 5.1.3.20), encoded by PADK2_RS07655.
- dTDP-4-dehydro-6-deoxy-L-mannose(2-) + H+ + NADPH <=> dTDP-L-rhamnose + NADP+ in the cytoplasm. dTDP-4-dehydrorhamnose reductase, reversible (EC 1.1.1.133), encoded by PADK2_RS04050 or WP_031627508.1 or PADK2_RS27325 or PADK2_RS27325 or WP_031627508.1 or PADK2_RS04050.
- H2O + UDP-3-O-(3-hydroxytetradecanoyl)-N-acetylglucosamine => Acetate + UDP-3-O-(3-hydroxytetradecanoyl)-D-glucosamine in the cytoplasm. UDP-3-O-acetylglucosamine deacetylase (EC 3.5.1.108), encoded by PADK2_RS22910 or WP_003094111.1.
- (R)-3-Hydroxytetradecanoyl-[acyl-carrier protein] + UDP-3-O-(3-hydroxytetradecanoyl)-D-glucosamine => acyl carrier protein + H+ + UDP-2,3-bis(3-hydroxytetradecanoyl)glucosamine in the cytoplasm. UDP-3-O-(3-hydroxymyristoyl)glucosamine acyltransferase (EC 2.3.1.191), encoded by PADK2_RS06175.
- 2,3-Bis(3-hydroxytetradecanoyl)-beta-D-glucosaminyl 1-phosphate + UDP-2,3-bis(3-hydroxytetradecanoyl)glucosamine => H+ + Lipid A Disaccharide + UDP in the cytoplasm. Lipid A disaccaride synthase (EC 2.4.1.182), encoded by WP_003109334.1 or PADK2_RS06190.
- ATP + Lipid A Disaccharide => ADP + H+ + 2,3,23-Tetrakis(beta-hydroxymyristoyl)-D-glucosaminyl-1,6-beta-D-glucosamine 1,4-bisphosphate in the cytoplasm. Tetraacyldisaccharide 4kinase (EC 2.7.1.130), encoded by WP_003091159.1 or PADK2_RS09530.
- H2O + UDP-2,3-bis(3-hydroxytetradecanoyl)glucosamine => 2 H+ + 2,3-Bis(3-hydroxytetradecanoyl)-beta-D-glucosaminyl 1-phosphate + UMP in the cytoplasm. UDP-sugar hydrolase (EC 3.6.1.45), encoded by WP_003117696.1 or PADK2_RS16710.

Genes: PADK2_RS07655, PADK2_RS00055, WP_003097282.1, PADK2_RS08175, WP_003114803.1, PADK2_RS26545, PADK2_RS26540, PADK2_RS26550, PADK2_RS26555, WP_003091155.1, PADK2_RS09540, PADK2_RS06150, WP_003092388.1, WP_003089962.1, PADK2_RS12615, WP_003098849.1, PADK2_RS23170, PADK2_RS06225, WP_003109334.1, PADK2_RS06190, PADK2_RS04050, WP_031627508.1, PADK2_RS27325, WP_003091159.1, PADK2_RS09530, PADK2_RS06175, PADK2_RS22910, WP_003094111.1, WP_003117696.1, PADK2_RS16710